Methionine Metabolism in an organism or community that the file does not name
Subsystem of SRR9206226.asm1 (Gibbons-Lab/2021_microbiome_course_data), a genome-scale metabolic model of an organism or community that the file does not name. It holds 27 reactions and 18 genes.
The model file names no subsystems; reactions are grouped by the subsystem or pathway that their identifiers have in BiGG, VMH, KEGG or MetaCyc, so a group may be only a fragment of its pathway.

reaction | equation | compartment | EC | gene rule | PMID
ARD_1: Acireductone dioxygenase | 1,2-Dihydroxy-5-(methylthio)pent-1-en-3-one + O2 => 4-Methylthio-2-oxobutanoate + Formate + H+ | cytosol | 1.13.11.54 | - | -
ARAT: Methionine transaminase | 4-Methylthio-2-oxobutanoate + L-Glutamate <=> 2-Oxoglutarate + H+ + L-Methionine | cytosol | 2.6.1.5, 2.6.1.57 | k141_26_7 | -
METAT: Methionine adenosyltransferase | ATP + H2O + L-Methionine => S-Adenosyl-L-methionine + Phosphate + Diphosphate | cytosol | 2.5.1.6 | k141_12_30 | -
CYTOM: Cytosine 5 methyltransferase | S-Adenosyl-L-methionine + Cytosine <=> 5-Methylcytosine + S-Adenosyl-L-homocysteine + H+ | cytosol | 2.1.1.37 | - | -
AHCYSNS: S-adenosylhomocysteine nucleosidase | S-Adenosyl-L-homocysteine + H2O => Adenine + S-Ribosyl-L-homocysteine | cytosol | 3.2.2.9 | k141_14_67 | -
AHCi: Adenosylhomocysteinase | S-Adenosyl-L-homocysteine + H2O <=> Adenosine + L-Homocysteine | cytosol | 3.3.1.1 | k141_12_31 | -
CYSTS: Cystathionine beta synthase | L-Homocysteine + L-Serine => L-Cystathionine + H2O | cytosol | 4.2.1.22 | k141_14_225 or k141_18_75 | -
CYSTGL: Cystathionine g lyase | L-Cystathionine + H2O => 2-Oxobutanoate + L-Cysteine + Ammonium | cytosol | 4.4.1.1 | k141_14_224 or k141_9_221 | -
METB1: Metb1 (rev) | O Acetyl L homoserine + L-Cysteine <=> Acetate + L-Cystathionine + H+ | cytosol | 2.5.1.48 | k141_14_224 | -
HCYSS2 | Acetate + H+ + L-Homocysteine + Sulfite + Oxidized thioredoxin => O Acetyl L homoserine + Reduced thioredoxin + Thiosulfate | cytosol | - | k141_14_224 | -
AHSERL: O acetylhomoserine  thiol  lyase | O Acetyl L homoserine + Methanethiol => Acetate + H+ + L-Methionine | cytosol | 2.5.1.49 | k141_14_224 or (k141_14_225 and k141_9_221) | -
METGL: Methionine g lyase | H2O + L-Methionine => 2-Oxobutanoate + Methanethiol + Ammonium | cytosol | 4.4.1.11 | k141_14_224 or k141_9_221 | -
METOX1s: Methionine oxidation (spontaneous) | Hydrogen peroxide + L-Methionine => H2O + L-Methionine Sulfoxide | cytosol | - | none (spontaneous) | -
METSOXR1: L-methionine-S-oxide reductase | L-Methionine Sulfoxide + Reduced thioredoxin => H2O + L-Methionine + Oxidized thioredoxin | cytosol | 1.8.4.13, 1.8.4.14 | k141_6_12 or k141_9_120 or (k141_6_12 and k141_9_120) | -
METOX2s: Methionine oxidation 2 (spontaneous) | Hydrogen peroxide + L-Methionine => H2O + L-methionine-R-sulfoxide | cytosol | - | none (spontaneous) | -
METSOXR2: L-methionine-R-sulfoxide reductase | L-methionine-R-sulfoxide + Reduced thioredoxin => H2O + L-Methionine + Oxidized thioredoxin | cytosol | 1.8.4.14 | k141_18_46 or k141_6_12 or k141_9_120 or (k141_6_12 and k141_9_120) | -
MS_1 | L-Homocysteine + 5 Methyltetrahydropteroyltri L glutamate C25H36N8O12 <=> Tetrahydropteroyltri L glutamate C24H34N8O12 + L-Methionine | cytosol | - | k141_38_92 | -
AHSERL2: O acetylhomoserine  thiol  lyase | O Acetyl L homoserine + Hydrogen sulfide => Acetate + H+ + L-Homocysteine | cytosol | 2.5.1.49 | k141_14_224 or k141_9_221 | -
HCYSMT: Homocysteine S-methyltransferase | S-Adenosyl-L-methionine + L-Homocysteine => S-Adenosyl-L-homocysteine + H+ + L-Methionine | cytosol | 2.1.1.10 | k141_14_179 or k141_9_73 | -
METS: Methionine synthase | 5-Methyltetrahydrofolate + L-Homocysteine => H+ + L-Methionine + 5,6,7,8-Tetrahydrofolate | cytosol | 2.1.1.13 | k141_14_179 or k141_21_7 or (k141_14_179 and k141_21_7) | -
MHPGLUT: 5 methyltetrahydropteroyltriglutamate homocysteine S methyltransferase | L-Homocysteine + 5 Methyltetrahydropteroyltri L glutamate C25H36N8O12 => Tetrahydropteroyltri L glutamate C24H34N8O12 + L-Methionine | cytosol | 2.1.1.14 | k141_21_7 | -
SHSL2: O succinylhomoserine lyase  H2S | Hydrogen sulfide + O-Succinyl-L-homoserine <=> L-Homocysteine + Succinate + H+ | cytosol | 2.5.1.-, 2.5.1.48 | k141_14_224 or k141_9_221 | -
SHSL2r: O-succinylhomoserine lyase (H2S) | Hydrogen sulfide + O-Succinyl-L-homoserine <=> H+ + L-Homocysteine + Succinate | cytosol | 2.5.1.-, 2.5.1.48 | k141_14_224 | -
CYSTL: Cystathionine b-lyase | L-Cystathionine + H2O => L-Homocysteine + Ammonium + Pyruvate | cytosol | 4.4.1.8 | k141_14_22 or k141_14_224 or k141_14_324 or k141_9_221 | -
SHSL1: O-succinylhomoserine lyase (L-cysteine) | L-Cysteine + O-Succinyl-L-homoserine => L-Cystathionine + H+ + Succinate | cytosol | 2.5.1.48 | k141_14_224 or k141_9_221 | -
HSERTA: Homoserine O trans acetylase | Acetyl-CoA + L-Homoserine => O Acetyl L homoserine + CoA | cytosol | 2.3.1.31 | k141_14_224 or k141_38_186 | -
SHSL4r: O succinylhomoserine lyase  elimination   reversible | H2O + O-Succinyl-L-homoserine => 2-Oxobutanoate + H+ + Ammonium + Succinate | cytosol | 2.5.1.48, 4.2.99.9 | k141_14_224 or k141_9_221 | -